One subsystem of Path2Models BMID000000142844, a genome-scale metabolic model of Escherichia coli Xuzhou21: 28 reactions and 25 genes.
The model assigns no subsystems; reactions are grouped by the KEGG pathway of their KEGG reaction, so a group may be only a fragment of its pathway. Arrows are two-way because the pipeline did not curate directions.

1. protoheme IX farnesyltransferase, EC 2.5.1.-
   H2O + heme b + Farnesyl diphosphate ⇌ diphosphate(3-) + ferroheme o  (intracellular)
   Genes: CDCO157_0470
   KEGG R07411

2. L-glutamate:tRNA(Glu) ligase (AMP-forming), EC 6.1.1.17, 6.1.1.24
   ATP + L-glutamate + tRNA(Glu) ⇌ diphosphate(3-) + AMP + L-glutamyl-tRNA(Glu)  (intracellular)
   Genes: CDCO157_3042
   KEGG R05578

3. L-glutamate-semialdehyde: NADP+ oxidoreductase(L-glutamyl-tRNA(Glu)-forming), EC 1.2.1.70
   H(+) + NADPH + L-glutamyl-tRNA(Glu) ⇌ (S)-4-amino-5-oxopentanoic acid zwitterion + NADP(+) + tRNA(Glu)  (intracellular)
   Genes: CDCO157_1643
   KEGG R04109

4. (S)-4-Amino-5-oxopentanoate 4,5-aminomutase, EC 5.4.3.8
   5-aminolevulinate ⇌ (S)-4-amino-5-oxopentanoic acid zwitterion  (intracellular)
   Genes: CDCO157_0156
   KEGG R02272

5. R05222, EC 2.7.7.62
   H(+) + GTP + adenosylcobinamide phosphate(1-) ⇌ diphosphate(3-) + adenosylcobinamide-GDP  (intracellular)
   Genes: CDCO157_2572
   KEGG R05222

6. R05223, EC 2.7.8.26
   H(+) + GMP(3-) + adenosylcobalamin ⇌ adenosylcobinamide-GDP + alpha-ribazole  (intracellular)
   Genes: CDCO157_2571
   KEGG R05223

7. R04594, EC 3.1.3.73
   alpha-ribazole + phosphate ⇌ alpha-ribazole 5'-phosphate(2-) + H2O  (intracellular)
   Genes: CDCO157_0663
   KEGG R04594

8. Nicotinate-nucleotide:dimethylbenzimidazole phospho-D-ribosyltransferase, EC 2.4.2.21
   H(+) + alpha-ribazole 5'-phosphate(2-) + nicotinate ⇌ 5,6-dimethylbenzimidazole + nicotinate beta-D-ribonucleotide  (intracellular)
   Genes: CDCO157_2570
   KEGG R04148

9. protoheme ferro-lyase (protoporphyrin-forming), EC 4.99.1.1
   2 H(+) + heme b ⇌ Fe(2+) + Protoporphyrin  (intracellular)
   Genes: CDCO157_0516
   KEGG R00310

10. Fe(II):oxygen oxidoreductase, EC 1.16.3.1
   4 H(+) + 4 Fe(2+) + dioxygen ⇌ 4 Fe(3+) + 2 H2O  (intracellular)
   Genes: CDCO157_2446
   KEGG R00078

11. S-Adenosyl-L-methionine:uroporphyrin-III C-methyltransferase, EC 4.99.1.4
   H(+) + 2 H(+) + siroheme ⇌ Fe(2+) + sirohydrochlorin  (intracellular)
   Genes: CDCO157_3960
   KEGG R02864

12. S-Adenosyl-L-methionine:uroporphyrin-III C-methyltransferase, EC 1.3.1.76, 2.1.1.107
   H(+) + NADH(2-) + sirohydrochlorin ⇌ NAD(+) + dihydrosirohydrochlorin  (intracellular)
   Genes: CDCO157_3960
   KEGG R03947

13. S-adenosyl-L-methionine:uroporphyrin-III C-methyltransferase, EC 2.1.1.107
   H(+) + 2 S-adenosyl-L-homocysteine + dihydrosirohydrochlorin ⇌ 2 S-adenosyl-L-methionine + uroporphyrinogen III(8-)  (intracellular)
   Genes: CDCO157_3960 or CDCO157_4470
   KEGG R03194

14. coproporphyrinogen-III:S-adenosyl-L-methionine oxidoreductase(decarboxylating), EC 1.3.99.22
   2 CO(2) + 2 5'-deoxyadenosine + protoporphyrinogen(2-) + 2 L-methionine zwitterion ⇌ 2 S-adenosyl-L-methionine + coproporphyrinogen III(4-)  (intracellular)
   Genes: CDCO157_3582 or CDCO157_4120 or CDCO157_4528 or CDCO157_3072
   KEGG R06895

15. Coproporphyrinogen:oxygen oxidoreductase(decarboxylating), EC 1.3.3.3
   2 H(+) + dioxygen + coproporphyrinogen III(4-) ⇌ 2 CO(2) + 2 H2O + protoporphyrinogen(2-)  (intracellular)
   Genes: CDCO157_3072 or CDCO157_3582 or CDCO157_4120 or CDCO157_4528
   KEGG R03220

16. Uroporphyrinogen-III carboxy-lyase, EC 4.1.1.37
   4 H(+) + uroporphyrinogen III(8-) ⇌ 4 CO(2) + coproporphyrinogen III(4-)  (intracellular)
   Genes: CDCO157_4661
   KEGG R03197

17. Uroporphyrinogen I carboxy-lyase, EC 4.1.1.37
   4 H(+) + uroporphyrinogen I ⇌ 4 CO(2) + coproporphyrinogen I  (intracellular)
   Genes: CDCO157_4661
   KEGG R04972

18. protoporphyrinogen IX:menaquinone oxidoreductase, EC 1.3.5.3
   Protoporphyrin + 3 Menaquinol ⇌ protoporphyrinogen(2-) + 3 Menaquinone  (intracellular)
   Genes: CDCO157_4516
   KEGG R09489

19. protoporphyrinogen-IX:oxygen oxidoreductase, EC 1.3.3.4
   3 hydrogen peroxide + Protoporphyrin ⇌ protoporphyrinogen(2-) + 3 dioxygen  (intracellular)
   Genes: CDCO157_4516
   KEGG R03222

20. Hydroxymethylbilane hydro-lyase(cyclizing), EC 4.2.1.75
   H2O + uroporphyrinogen III(8-) ⇌ preuroporphyrinogen(8-)  (intracellular)
   Genes: CDCO157_4471
   KEGG R03165

21. porphobilinogen:(4-[2-carboxyethyl]-3-[carboxymethyl]pyrrol-2-yl)methyltransferase (hydrolysing), EC 2.5.1.61, 4.2.1.24, 4.3.1.8
   H2O + 4 porphobilinogen(1-) ⇌ 4 NH4(+) + preuroporphyrinogen(8-)  (intracellular)
   Genes: CDCO157_4472
   KEGG R00084

22. NADH:cob(III)alamine oxidoreductase, EC 1.16.1.3
   H(+) + 2 H2O + NAD(+) + 2 cob(II)alamin ⇌ 2 H(+) + NADH(2-) + 2 hydroxocobalamin  (intracellular)
   Genes: CDCO157_4510
   KEGG R00097

23. 5-aminolevulinate hydro-lyase (adding 5-aminolevulinate and cyclizing; porphobilinogen-forming), EC 4.2.1.24
   H(+) + 2 H2O + porphobilinogen(1-) ⇌ 2 5-aminolevulinate  (intracellular)
   Genes: CDCO157_0411
   KEGG R00036

24. ATP:cob(I)yrinic acid-a,c-diamide Cobeta-adenosyltransferase, EC 2.5.1.17
   H(+) + ATP + Cob(I)yrinate a,c diamide ⇌ adenosylcob(III)yrinate a,c-diamide + triphosphate(4-)  (intracellular)
   Genes: CDCO157_0736 or CDCO157_1762
   KEGG R05220

25. ATP:cobinamide Cobeta-adenosyltransferase, EC 2.5.1.17
   H(+) + cob(I)inamide + ATP ⇌ triphosphate(4-) + adenosylcobinamide  (intracellular)
   Genes: CDCO157_0736 or CDCO157_1762
   KEGG R07268

26. R05221, EC 2.7.1.156
   H(+) + ADP + adenosylcobinamide phosphate(1-) ⇌ ATP + adenosylcobinamide  (intracellular)
   Genes: CDCO157_2572
   KEGG R05221

27. R06558, EC 2.7.1.156
   H(+) + GTP + adenosylcobinamide ⇌ H(+) + GDP(2-) + adenosylcobinamide phosphate(1-)  (intracellular)
   Genes: CDCO157_2572
   KEGG R06558

28. ATP:cob(I)alamin Co-beta-adenosyltransferase, EC 2.5.1.17
   H(+) + ATP + cob(I)alamin ⇌ triphosphate(4-) + adenosylcobalamin  (intracellular)
   Genes: CDCO157_3086
   KEGG R01492

Subsystem: Porphyrin and chlorophyll metabolism